AGORA2 Acinetobacter baumannii AB TG27343: Sulfur metabolism
Organism: Acinetobacter baumannii AB TG27343
8 reactions and 10 genes.

reaction | equation | compartment | EC | gene rule | PMID
APSRmq: Adenosine phosphosulfate reductase (Menaquinol) | Menaquinol 8 + Phosphoadenosine phosphosulfate => 2 H+ + Menaquinone 8 + adenosine 3,5-bismonophosphate(4-) + Sulfite | cytosol | 1.8.4.8 | 1221288.3.1639_12.peg | -
AMPSO3OX: AMP,sulfite:(FAD) oxidoreductase | AMP + FAD + 2 H+ + Sulfite <=> 5-adenylyl sulfate(2-) + FADH2 | cytosol | 1.8.99.2 | B785_RS0110710 and B785_RS0110715 | -
SULRi: sulfite reductase (NADPH2) | 5 H+ + 3 NADPH + Sulfite => 3 H2O + Hydrogen sulfide + 3 NADP+ | cytosol | 1.8.1.2 | 1221288.3.506_14.peg | -
SADT2: Sulfate adenyltransferase | ATP + GTP + H2O + sulfate => 5-adenylyl sulfate(2-) + GDP + phosphate + Diphosphate | cytosol | 2.7.7.4 | B785_RS0119550 and B785_RS0119545 | -
TAUDO: Taurine dioxygenase | 2-Oxoglutarate + O2 + Taurine => Aminoacetaldehyde + CO2 + H+ + Sulfite + Succinate | cytosol | 1.14.11.17 | B785_RS0104140 | -
TFMO2: FMN-dependent monooxygenase taurine | Reduced FMN + O2 + Taurine => Aminoacetaldehyde + FMN + H2O + H+ + Sulfite | cytosol | - | B785_RS0105470 | -
PAAMOR: AMP,sulfite:thioredoxin-disulfide oxidoreductase(adenosine-5-phosphosulfate-forming) | H2O + Phosphoadenosine phosphosulfate + Reduced thioredoxin => AMP + 2 H+ + phosphate + Sulfite + Oxidized thioredoxin | cytosol | 1.8.4.10 | B785_RS0108615 and B785_RS0108615 | -
TRDRr: Thioredoxin reductase (EC 1.8.1.9) | H+ + NADPH + Oxidized thioredoxin <=> NADP+ + Reduced thioredoxin | cytosol | 1.8.1.9 | B785_RS0118875 | -